De Novo Triacylglycerol Biosynthesis TG(14:0/22:5(7Z,10Z,13Z,16Z,19Z)/24:0) (SMP0064329, PW065339)

Organism: Mus musculus
Category: Metabolic
Propagated by homology from PW017750

Reactions and transport
1. NADH + Dihydroxyacetone phosphate + Hydrogen Ion => NAD + Glycerol 3-phosphate; enzyme: Glycerol-3-phosphate dehydrogenase [NAD(+)], cytoplasmic (Gpd1)
2. Tetradecanoyl-CoA + Glycerol 3-phosphate => Coenzyme A + LPA(14:0/0:0); enzyme: Glycerol-3-phosphate acyltransferase 1, mitochondrial (Gpam)
3. Transport: LPA(14:0/0:0) [Mitochondrial Outer Membrane] => LPA(14:0/0:0) [Endoplasmic Reticulum Membrane]
4. Clupanodonoyl-CoA + LPA(14:0/0:0) => Coenzyme A + PA(14:0/22:5(7Z,10Z,13Z,16Z,19Z)); enzyme: 1-acyl-sn-glycerol-3-phosphate acyltransferase beta (Agpat2)
5. Water + PA(14:0/22:5(7Z,10Z,13Z,16Z,19Z)) => DG(14:0/22:5(7Z,10Z,13Z,16Z,19Z)/0:0) + Phosphate; enzyme: Phosphatidate phosphatase LPIN1 (Lpin1)
6. Tetracosanoyl-CoA + DG(14:0/22:5(7Z,10Z,13Z,16Z,19Z)/0:0) => TG(14:0/22:5(7Z,10Z,13Z,16Z,19Z)/24:0) + Coenzyme A; enzyme: Diacylglycerol O-acyltransferase 1 (Dgat1)

Linked pathways
Glycolysis via Dihydroxyacetone phosphate

Proteins
Diacylglycerol O-acyltransferase 1 (Dgat1, Q9Z2A7); Glycerol-3-phosphate acyltransferase 1, mitochondrial (Gpam, Q61586); Phosphatidate phosphatase LPIN1 (Lpin1, Q91ZP3); 1-acyl-sn-glycerol-3-phosphate acyltransferase beta (Agpat2, Q8K3K7); Glycerol-3-phosphate dehydrogenase [NAD(+)], cytoplasmic (Gpd1, P13707)

Metabolites
Clupanodonoyl-CoA; Coenzyme A; DG(14:0/22:5(7Z,10Z,13Z,16Z,19Z)/0:0); Dihydroxyacetone phosphate; Glycerol 3-phosphate; Hydrogen Ion; LPA(14:0/0:0); NAD; NADH; PA(14:0/22:5(7Z,10Z,13Z,16Z,19Z)); Phosphate; TG(14:0/22:5(7Z,10Z,13Z,16Z,19Z)/24:0); Tetracosanoyl-CoA; Tetradecanoyl-CoA; Water

Description
A triglyceride (TG, triacylglycerol, TAG, or triacylglyceride) is an ester derived from glycerol and three fatty acids. Triglycerides are the main constituents of body fat in humans and other animals, as well as vegetable fat. They are also present in the blood to enable the bidirectional transference of adipose fat and blood glucose from the liver, and are a major component of human skin oils (Wikipedia). De novo biosynthesis of triglycerides is also known as the phosphatidic acid pathway, and it is mainly associated with the liver and adipose tissue. All membrane-localized enzymes are coloured dark green in the image. First, dihydroxyacetone phosphate (or glycerone phosphate) from glycolysis is used by the cytosolic enzyme glycerol-3-phosphate dehydrogenase [NAD(+)] to synthesize sn-glycerol 3-phosphate. Second, the mitochondrial outer membrane enzyme glycerol-3-phosphate acyltransferase esterifies an acyl-group to the sn-1 position of sn-glycerol 3-phosphate to form 1-acyl-sn-glycerol 3-phosphate (lysophosphatidic acid or LPA). The next three steps are localized to the endoplasmic reticulum membrane. The enzyme 1-acyl-sn-glycerol-3-phosphate acyltransferase converts LPA into phosphatidic acid (1,2-diacyl-sn-glycerol 3-phosphate) by esterifying an acyl-group to the sn-2 position of the glycerol backbone. Next, magnesium-dependent phosphatidate phosphatase catalyzes the conversion of phosphatidic acid into diacylglycerol. Last, the enzyme diacylglycerol O-acyltransferase synthesizes triacylglycerol from diacylglycerol and a fatty acyl-CoA.

References
PMID 8944226